# Metabolic pathways - Chlorobaculum limnaeum (part 2 of 6)
KEGG pathway clz01100
Organism: Chlorobaculum limnaeum (Prokaryotes > Bacteria > Chlorobiota > Chlorobaculum)
The steps and any description are KEGG's general ones. This genome's genes are matched to them by orthology.

[Tryptophan biosynthesis, chorismate => tryptophan (module M00023, complete in this genome)]
Step 1: Chorismate <=> Anthranilate. Chorismate + Ammonia <=> Anthranilate + Pyruvate + H2O (R00985, EC 4.1.3.27). Catalysed by anthranilate synthase component I: BIU88_03450; anthranilate synthase component II: BIU88_02870. Alternatively: Chorismate + L-Glutamine <=> Anthranilate + Pyruvate + L-Glutamate (R00986, EC 4.1.3.27). Catalysed by anthranilate synthase component I: BIU88_03450; anthranilate synthase component II: BIU88_02870.
Step 2: Anthranilate <=> N-(5-Phospho-D-ribosyl)anthranilate. N-(5-Phospho-D-ribosyl)anthranilate + Diphosphate <=> Anthranilate + 5-Phospho-alpha-D-ribose 1-diphosphate (R01073, EC 2.4.2.18). Catalysed by anthranilate phosphoribosyltransferase: BIU88_02645, BIU88_06750.
Step 3: N-(5-Phospho-D-ribosyl)anthranilate <=> 1-(2-Carboxyphenylamino)-1-deoxy-D-ribulose 5-phosphate (R03509, EC 5.3.1.24). Catalysed by phosphoribosylanthranilate isomerase: BIU88_07545.
Step 4: 1-(2-Carboxyphenylamino)-1-deoxy-D-ribulose 5-phosphate <=> Indoleglycerol phosphate. 1-(2-Carboxyphenylamino)-1-deoxy-D-ribulose 5-phosphate <=> Indoleglycerol phosphate + CO2 + H2O (R03508, EC 4.1.1.48). Catalysed by indole-3-glycerol phosphate synthase: BIU88_02335.
Step 5: Indoleglycerol phosphate <=> L-Tryptophan. L-Serine + Indoleglycerol phosphate <=> L-Tryptophan + D-Glyceraldehyde 3-phosphate + H2O (R02722, EC 4.2.1.20). Catalysed by tryptophan synthase alpha chain: BIU88_08435; tryptophan synthase beta chain: BIU88_08365; tryptophan synthase beta chain: BIU88_00765.

[Threonine biosynthesis, aspartate => homoserine => threonine (module M00018, complete in this genome)]
Step 1: L-Aspartate <=> 4-Phospho-L-aspartate. ATP + L-Aspartate <=> ADP + 4-Phospho-L-aspartate (R00480, EC 2.7.2.4). Catalysed by aspartate kinase: BIU88_11570; bifunctional aspartokinase / homoserine dehydrogenase 1: BIU88_10885.
Step 2: 4-Phospho-L-aspartate <=> L-Aspartate 4-semialdehyde. L-Aspartate 4-semialdehyde + Orthophosphate + NADP+ <=> 4-Phospho-L-aspartate + NADPH + H+ (R02291, EC 1.2.1.11). Catalysed by aspartate-semialdehyde dehydrogenase: BIU88_10470.
Step 3: L-Aspartate 4-semialdehyde <=> L-Homoserine. L-Homoserine + NAD+ <=> L-Aspartate 4-semialdehyde + NADH + H+ (R01773, EC 1.1.1.3). Catalysed by bifunctional aspartokinase / homoserine dehydrogenase 1: BIU88_10885. Alternatively: L-Homoserine + NADP+ <=> L-Aspartate 4-semialdehyde + NADPH + H+ (R01775, EC 1.1.1.3). Catalysed by bifunctional aspartokinase / homoserine dehydrogenase 1: BIU88_10885.
Step 4: L-Homoserine <=> O-Phospho-L-homoserine. ATP + L-Homoserine <=> ADP + O-Phospho-L-homoserine (R01771, EC 2.7.1.39). Catalysed by homoserine kinase: BIU88_10900.
Step 5: O-Phospho-L-homoserine <=> L-Threonine. O-Phospho-L-homoserine + H2O <=> L-Threonine + Orthophosphate (R01466, EC 4.2.3.1). Catalysed by threonine synthase: BIU88_10905.

[L-threo-Tetrahydrobiopterin biosynthesis, GTP => L-threo-BH4 (module M00843, complete in this genome)]
Step 1: GTP <=> Formamidopyrimidine nucleoside triphosphate. Reaction R00428 (BIU88_07220), as in step 1 of module M00988.
Step 2: Formamidopyrimidine nucleoside triphosphate <=> 2,5-Diaminopyrimidine nucleoside triphosphate. Reaction R05046 (BIU88_07220), as in step 2 of module M00988.
Step 3: 2,5-Diaminopyrimidine nucleoside triphosphate <=> 2,5-Diamino-6-(5'-triphosphoryl-3',4'-trihydroxy-2'-oxopentyl)-amino-4-oxopyrimidine. Reaction R05048 (BIU88_07220), as in step 3 of module M00988.
Step 4: 2,5-Diamino-6-(5'-triphosphoryl-3',4'-trihydroxy-2'-oxopentyl)-amino-4-oxopyrimidine <=> 7,8-Dihydroneopterin 3'-triphosphate. Reaction R04639 (BIU88_07220), as in step 4 of module M00988.
Step 5: 7,8-Dihydroneopterin 3'-triphosphate <=> 6-Pyruvoyltetrahydropterin. 7,8-Dihydroneopterin 3'-triphosphate <=> 6-Pyruvoyltetrahydropterin + Triphosphate (R04286, EC 4.2.3.12). Catalysed by 6-pyruvoyltetrahydropterin/6-carboxytetrahydropterin synthase: BIU88_03520, BIU88_07215.
Step 6: 6-Pyruvoyltetrahydropterin <=> L-threo-Tetrahydrobiopterin. L-threo-Tetrahydrobiopterin + 2 NADP+ <=> 6-Pyruvoyltetrahydropterin + 2 NADPH + 2 H+ (R09990, EC 1.1.1.325). Catalysed by sepiapterin reductase: BIU88_07960.

[Ornithine biosynthesis, glutamate => ornithine (module M00028, complete in this genome)]
Step 1: L-Glutamate <=> N-Acetyl-L-glutamate. Acetyl-CoA + L-Glutamate <=> CoA + N-Acetyl-L-glutamate (R00259, EC 2.3.1.1). Catalysed by amino-acid N-acetyltransferase: BIU88_12695; glutamate N-acetyltransferase / amino-acid N-acetyltransferase: BIU88_05460.
Step 2: N-Acetyl-L-glutamate <=> N-Acetyl-L-glutamate 5-phosphate. ATP + N-Acetyl-L-glutamate <=> ADP + N-Acetyl-L-glutamate 5-phosphate (R02649, EC 2.7.2.8). Catalysed by acetylglutamate kinase: BIU88_05455.
Step 3: N-Acetyl-L-glutamate 5-phosphate <=> N-Acetyl-L-glutamate 5-semialdehyde. N-Acetyl-L-glutamate 5-semialdehyde + Orthophosphate + NADP+ <=> N-Acetyl-L-glutamate 5-phosphate + NADPH + H+ (R03443, EC 1.2.1.38). Catalysed by N-acetyl-gamma-glutamyl-phosphate reductase: BIU88_05465.
Step 4: N-Acetyl-L-glutamate 5-semialdehyde <=> N-Acetylornithine. N-Acetylornithine + 2-Oxoglutarate <=> N-Acetyl-L-glutamate 5-semialdehyde + L-Glutamate (R02283, EC 2.6.1.11). Catalysed by acetylornithine/N-succinyldiaminopimelate aminotransferase: BIU88_09850.
Step 5: N-Acetylornithine <=> L-Ornithine. N-Acetylornithine + L-Glutamate <=> L-Ornithine + N-Acetyl-L-glutamate (R02282, EC 2.3.1.35). Catalysed by glutamate N-acetyltransferase / amino-acid N-acetyltransferase: BIU88_05460.

[Guanine ribonucleotide biosynthesis, IMP => GDP,GTP (module M00050, complete in this genome)]
Step 1: IMP <=> Xanthosine 5'-phosphate. IMP + NAD+ + H2O <=> Xanthosine 5'-phosphate + NADH + H+ (R01130, EC 1.1.1.205). Catalysed by IMP dehydrogenase: BIU88_04430.
Step 2: Xanthosine 5'-phosphate <=> GMP. ATP + Xanthosine 5'-phosphate + Ammonia <=> AMP + Diphosphate + GMP (R01230, EC 6.3.5.2). Catalysed by GMP synthase (glutamine-hydrolysing): BIU88_00660, BIU88_03715. Alternatively: ATP + Xanthosine 5'-phosphate + L-Glutamine + H2O <=> AMP + Diphosphate + GMP + L-Glutamate (R01231, EC 6.3.5.2). Catalysed by GMP synthase (glutamine-hydrolysing): BIU88_00660, BIU88_03715.
Step 3: GMP <=> GDP. ATP + GMP <=> ADP + GDP (R00332, EC 2.7.4.8). Catalysed by guanylate kinase: BIU88_01095.
Step 4: GDP <=> GTP. ATP + GDP <=> ADP + GTP (R00330, EC 2.7.4.6). Catalysed by nucleoside-diphosphate kinase: BIU88_10755.

[Pyrimidine ribonucleotide biosynthesis, UMP => UDP/UTP,CDP/CTP (module M00052, complete in this genome)]
Step 1: UMP <=> UDP. ATP + UMP <=> ADP + UDP (R00158, EC 2.7.4.22). Catalysed by uridylate kinase: BIU88_02070.
Step 2: UDP <=> UTP. ATP + UDP <=> ADP + UTP (R00156, EC 2.7.4.6). Catalysed by nucleoside-diphosphate kinase: BIU88_10755.
Step 3: UTP <=> CTP. ATP + UTP + Ammonia <=> ADP + Orthophosphate + CTP (R00571, EC 6.3.4.2). Catalysed by CTP synthase: BIU88_00285. Alternatively: ATP + UTP + L-Glutamine + H2O <=> ADP + Orthophosphate + CTP + L-Glutamate (R00573, EC 6.3.4.2). Catalysed by CTP synthase: BIU88_00285.
Step 4: CTP <=> CDP. ATP + CDP <=> ADP + CTP (R00570, EC 2.7.4.6). Catalysed by nucleoside-diphosphate kinase: BIU88_10755.

[ADP-LDmanHep biosynthesis, sedoheptulose-7P => ADP-LDmanHep (module M00064, complete in this genome)]
Step 1: Sedoheptulose 7-phosphate <=> D-glycero-beta-D-manno-Heptose 7-phosphate (R05645, EC 5.3.1.28). Catalysed by D-sedoheptulose 7-phosphate isomerase: BIU88_10920.
Step 2: D-glycero-beta-D-manno-Heptose 7-phosphate <=> D-glycero-beta-D-manno-Heptose 1,7-bisphosphate. ATP + D-glycero-beta-D-manno-Heptose 7-phosphate <=> ADP + D-glycero-beta-D-manno-Heptose 1,7-bisphosphate (R05646, EC 2.7.1.167). Catalysed by D-glycero-beta-D-manno-heptose-7-phosphate kinase: BIU88_05235.
Step 3: D-glycero-beta-D-manno-Heptose 1,7-bisphosphate <=> D-glycero-beta-D-manno-Heptose 1-phosphate. D-glycero-beta-D-manno-Heptose 1,7-bisphosphate + H2O <=> D-glycero-beta-D-manno-Heptose 1-phosphate + Orthophosphate (R05647, EC 3.1.3.82). Catalysed by D-glycero-D-manno-heptose 1,7-bisphosphate phosphatase: BIU88_10795.
Step 4: D-glycero-beta-D-manno-Heptose 1-phosphate <=> ADP-D-glycero-beta-D-manno-heptose. ATP + D-glycero-beta-D-manno-Heptose 1-phosphate <=> Diphosphate + ADP-D-glycero-beta-D-manno-heptose (R05644, EC 2.7.7.70). Catalysed by D-glycero-beta-D-manno-heptose 1-phosphate adenylyltransferase: BIU88_00860.
Step 5: ADP-D-glycero-beta-D-manno-heptose <=> ADP-L-glycero-beta-D-manno-heptose (R05176, EC 5.1.3.20). Catalysed by ADP-L-glycero-D-manno-heptose 6-epimerase: BIU88_04720.

[NAD biosynthesis, aspartate => quinolinate => NAD (module M00115, complete in this genome)]
Step 1: L-Aspartate <=> Iminoaspartate. L-Aspartate + Oxygen <=> Iminoaspartate + Hydrogen peroxide (R00481, EC 1.4.3.16). Catalysed by L-aspartate oxidase: BIU88_08190.
Step 2: Iminoaspartate <=> Quinolinate. Quinolinate + 2 H2O + Orthophosphate <=> Iminoaspartate + Glycerone phosphate (R04292, EC 2.5.1.72). Catalysed by quinolinate synthase: BIU88_08145.
Step 3: Quinolinate <=> Nicotinate D-ribonucleotide. Nicotinate D-ribonucleotide + Diphosphate + CO2 <=> Quinolinate + 5-Phospho-alpha-D-ribose 1-diphosphate (R03348, EC 2.4.2.19). Catalysed by nicotinate-nucleotide pyrophosphorylase (carboxylating): BIU88_10505.
Step 4: Nicotinate D-ribonucleotide <=> Deamino-NAD+. ATP + Nicotinate D-ribonucleotide <=> Diphosphate + Deamino-NAD+ (R03005, EC 2.7.7.18). Catalysed by nicotinate-nucleotide adenylyltransferase: BIU88_12450.
Step 5: Deamino-NAD+ <=> NAD+. ATP + Deamino-NAD+ + Ammonia <=> AMP + Diphosphate + NAD+ (R00189, EC 6.3.1.5). Catalysed by NAD+ synthase: BIU88_08195.

[Coenzyme A biosynthesis, pantothenate => CoA (module M00120, complete in this genome)]
Step 1: Pantothenate <=> D-4'-Phosphopantothenate. ATP + Pantothenate <=> ADP + D-4'-Phosphopantothenate (R03018, EC 2.7.1.33). Catalysed by type III pantothenate kinase: BIU88_03700.
Step 2: D-4'-Phosphopantothenate <=> (R)-4'-Phosphopantothenoyl-L-cysteine. CTP + D-4'-Phosphopantothenate + L-Cysteine <=> CMP + Diphosphate + (R)-4'-Phosphopantothenoyl-L-cysteine (R04231, EC 6.3.2.5). Catalysed by phosphopantothenoylcysteine decarboxylase / phosphopantothenate---cysteine ligase: BIU88_00850.
Step 3: (R)-4'-Phosphopantothenoyl-L-cysteine <=> Pantetheine 4'-phosphate. (R)-4'-Phosphopantothenoyl-L-cysteine <=> Pantetheine 4'-phosphate + CO2 (R03269, EC 4.1.1.36). Catalysed by phosphopantothenoylcysteine decarboxylase / phosphopantothenate---cysteine ligase: BIU88_00850.
Step 4: Pantetheine 4'-phosphate <=> Dephospho-CoA. ATP + Pantetheine 4'-phosphate <=> Diphosphate + Dephospho-CoA (R03035, EC 2.7.7.3). Catalysed by pantetheine-phosphate adenylyltransferase: BIU88_06280.
Step 5: Dephospho-CoA <=> CoA. ATP + Dephospho-CoA <=> ADP + CoA (R00130, EC 2.7.1.24). Catalysed by dephospho-CoA kinase: BIU88_06345.

[Biotin biosynthesis, pimeloyl-ACP/CoA => biotin (module M00123, complete in this genome)]
Step 1: Pimeloyl-[acyl-carrier protein] <=> 8-Amino-7-oxononanoate. Pimeloyl-[acyl-carrier protein] + L-Alanine <=> 8-Amino-7-oxononanoate + Acyl-carrier protein + CO2 (R10124, EC 2.3.1.47). Catalysed by 8-amino-7-oxononanoate synthase: BIU88_10565, BIU88_12300.
Step 2: New starting compound: Pimeloyl-CoA <=> 8-Amino-7-oxononanoate. Pimeloyl-CoA + L-Alanine <=> 8-Amino-7-oxononanoate + CoA + CO2 (R03210, EC 2.3.1.47). Catalysed by 8-amino-7-oxononanoate synthase: BIU88_10565, BIU88_12300.
Step 3: 8-Amino-7-oxononanoate <=> 7,8-Diaminononanoate. S-Adenosyl-L-methionine + 8-Amino-7-oxononanoate <=> S-Adenosyl-4-methylthio-2-oxobutanoate + 7,8-Diaminononanoate (R03231, EC 2.6.1.62). Catalysed by adenosylmethionine---8-amino-7-oxononanoate aminotransferase: BIU88_12320.
Step 4: 7,8-Diaminononanoate <=> Dethiobiotin. ATP + 7,8-Diaminononanoate + CO2 <=> ADP + Orthophosphate + Dethiobiotin (R03182, EC 6.3.3.3). Catalysed by dethiobiotin synthetase: BIU88_12315.
Step 5: Dethiobiotin <=> Biotin. Dethiobiotin + Sulfur donor + 2 S-Adenosyl-L-methionine + 2 e- + 2 H+ <=> Biotin + 2 L-Methionine + 2 5'-Deoxyadenosine (R01078, EC 2.8.1.6). Catalysed by biotin synthase: BIU88_12295.

[Adenine ribonucleotide biosynthesis, IMP => ADP,ATP (module M00049, complete in this genome)]
Step 1: IMP <=> N6-(1,2-Dicarboxyethyl)-AMP. GTP + IMP + L-Aspartate <=> GDP + Orthophosphate + N6-(1,2-Dicarboxyethyl)-AMP (R01135, EC 6.3.4.4). Catalysed by adenylosuccinate synthase: BIU88_12010.
Step 2: N6-(1,2-Dicarboxyethyl)-AMP <=> AMP. N6-(1,2-Dicarboxyethyl)-AMP <=> Fumarate + AMP (R01083, EC 4.3.2.2). Catalysed by adenylosuccinate lyase: BIU88_06150.
Step 3: AMP <=> ADP. ATP + AMP <=> 2 ADP (R00127, EC 2.7.4.3). Catalysed by adenylate kinase: BIU88_05155.
Step 4: ADP <=> ATP. ATP + NDP <=> ADP + Nucleoside triphosphate (R00331, EC 2.7.4.6). Catalysed by nucleoside-diphosphate kinase: BIU88_10755.

[CMP-KDO biosynthesis, ribulose-5P => CMP-KDO (module M00063, complete in this genome)]
Step 1: D-Ribulose 5-phosphate <=> D-Arabinose 5-phosphate. D-Arabinose 5-phosphate <=> D-Ribulose 5-phosphate (R01530, EC 5.3.1.13). Catalysed by arabinose-5-phosphate isomerase: BIU88_01245.
Step 2: D-Arabinose 5-phosphate <=> 3-Deoxy-D-manno-octulosonate 8-phosphate. 3-Deoxy-D-manno-octulosonate 8-phosphate + Orthophosphate <=> Phosphoenolpyruvate + D-Arabinose 5-phosphate + H2O (R03254, EC 2.5.1.55). Catalysed by 2-dehydro-3-deoxyphosphooctonate aldolase (KDO 8-P synthase): BIU88_11535.
Step 3: 3-Deoxy-D-manno-octulosonate 8-phosphate <=> 3-Deoxy-D-manno-octulosonate. 3-Deoxy-D-manno-octulosonate 8-phosphate + H2O <=> 3-Deoxy-D-manno-octulosonate + Orthophosphate (R03350, EC 3.1.3.45). Catalysed by 3-deoxy-D-manno-octulosonate 8-phosphate phosphatase (KDO 8-P phosphatase): BIU88_06975, BIU88_11530.
Step 4: 3-Deoxy-D-manno-octulosonate <=> CMP-3-deoxy-D-manno-octulosonate. CTP + 3-Deoxy-D-manno-octulosonate <=> Diphosphate + CMP-3-deoxy-D-manno-octulosonate (R03351, EC 2.7.7.38). Catalysed by 3-deoxy-manno-octulosonate cytidylyltransferase (CMP-KDO synthetase): BIU88_09900.

[Glycine cleavage system (module M00621, complete in this genome)]
Step 1: Glycine + Lipoylprotein <=> [Protein]-S8-aminomethyldihydrolipoyllysine + CO2 (R03425, EC 1.4.4.2). Catalysed by glycine cleavage system P protein (glycine dehydrogenase) subunit 1: BIU88_02565; glycine cleavage system P protein (glycine dehydrogenase) subunit 2: BIU88_11825.
Step 2: [Protein]-S8-aminomethyldihydrolipoyllysine + Tetrahydrofolate <=> Dihydrolipoylprotein + 5,10-Methylenetetrahydrofolate + Ammonia (R04125, EC 2.1.2.10). Catalysed by glycine cleavage system T protein (aminomethyltransferase): BIU88_02025.
Step 3: Dihydrolipoylprotein <=> Lipoylprotein. Dihydrolipoylprotein + NAD+ <=> Lipoylprotein + NADH + H+ (R03815, EC 1.8.1.4). Catalysed by dihydrolipoyl dehydrogenase: BIU88_04405.
Step 4: From the substrate of step 2: Glycine + Tetrahydrofolate <=> Ammonia + 5,10-Methylenetetrahydrofolate. Glycine + Tetrahydrofolate + NAD+ <=> 5,10-Methylenetetrahydrofolate + Ammonia + CO2 + NADH + H+ (R01221, EC 1.4.1.27). Catalysed by glycine cleavage system P protein (glycine dehydrogenase) subunit 1: BIU88_02565; glycine cleavage system P protein (glycine dehydrogenase) subunit 2: BIU88_11825; dihydrolipoyl dehydrogenase: BIU88_04405; glycine cleavage system T protein (aminomethyltransferase): BIU88_02025; glycine cleavage system H protein: BIU88_02560.

[Leucine biosynthesis, 2-oxoisovalerate => 2-oxoisocaproate (module M00432, complete in this genome)]
Step 1: 3-Methyl-2-oxobutanoic acid + Acetyl-CoA <=> alpha-Isopropylmalate. alpha-Isopropylmalate + CoA <=> Acetyl-CoA + 3-Methyl-2-oxobutanoic acid + H2O (R01213, EC 2.3.3.13). Catalysed by 2-isopropylmalate synthase: BIU88_07940, BIU88_11745.
Step 2: alpha-Isopropylmalate => (2R,3S)-3-Isopropylmalate. alpha-Isopropylmalate <=> 2-Isopropylmaleate + H2O (R03968, EC 4.2.1.33). Catalysed by 3-isopropylmalate/(R)-2-methylmalate dehydratase large subunit: BIU88_07930; 3-isopropylmalate/(R)-2-methylmalate dehydratase small subunit: BIU88_07935. Then: (2R,3S)-3-Isopropylmalate <=> 2-Isopropylmaleate + H2O (R04001, EC 4.2.1.33). Catalysed by 3-isopropylmalate/(R)-2-methylmalate dehydratase large subunit: BIU88_07930; 3-isopropylmalate/(R)-2-methylmalate dehydratase small subunit: BIU88_07935.
Step 3: (2R,3S)-3-Isopropylmalate <=> 4-Methyl-2-oxopentanoate. (2R,3S)-3-Isopropylmalate + NAD+ <=> (2S)-2-Isopropyl-3-oxosuccinate + NADH + H+ (R04426, EC 1.1.1.85). Catalysed by 3-isopropylmalate dehydrogenase: BIU88_07925. Then: 4-Methyl-2-oxopentanoate + CO2 <=> (2S)-2-Isopropyl-3-oxosuccinate (R01652). Non-enzymatic.

[Fatty acid biosynthesis, initiation (module M00082, complete in this genome)]
Step 1: Acetyl-CoA <=> Malonyl-CoA. ATP + Acetyl-CoA + HCO3- <=> ADP + Orthophosphate + Malonyl-CoA (R00742, EC 6.4.1.2). Catalysed by acetyl-CoA carboxylase, biotin carboxylase subunit: BIU88_00590; acetyl-CoA carboxylase carboxyl transferase subunit alpha: BIU88_00610; acetyl-CoA carboxylase carboxyl transferase subunit beta: BIU88_02915; acetyl-CoA carboxylase biotin carboxyl carrier protein: BIU88_00595.
Step 2: Malonyl-CoA <=> Malonyl-[acyl-carrier protein]. Malonyl-CoA + Acyl-carrier protein <=> CoA + Malonyl-[acyl-carrier protein] (R01626, EC 2.3.1.39). Catalysed by [acyl-carrier-protein] S-malonyltransferase: BIU88_11795.
Step 3: From the substrate of step 1: Acetyl-CoA <=> Acetyl-[acyl-carrier protein]. Reaction R01624. No gene is listed for this step.
Step 4: Acetyl-[acyl-carrier protein] + Malonyl-[acyl-carrier protein] <=> Acetoacetyl-[acp]. Reaction R04355 (BIU88_11810), as in step 1 of module M00083.
  Alternative to steps 3-4: Acetyl-CoA + Malonyl-[acyl-carrier protein] <=> Acetoacetyl-[acp]. Acetyl-CoA + Malonyl-[acyl-carrier protein] <=> Acetoacetyl-[acp] + CoA + CO2 (R10707, EC 2.3.1.180). Catalysed by 3-oxoacyl-[acyl-carrier-protein] synthase III: BIU88_05655, BIU88_11790.

[Dissimilatory sulfate reduction, sulfate => H2S (module M00596, complete in this genome)]
Step 1: Sulfate <=> Adenylyl sulfate. ATP + Sulfate <=> Diphosphate + Adenylyl sulfate (R00529, EC 2.7.7.4). Catalysed by sulfate adenylyltransferase: BIU88_06795.
Step 2: Adenylyl sulfate <=> Sulfite. AMP + Sulfite + FAD <=> Adenylyl sulfate + FADH2 (R08553, EC 1.8.99.2). Catalysed by adenylylsulfate reductase, subunit A: BIU88_06785; adenylylsulfate reductase, subunit B: BIU88_06790.
Step 3: Sulfite <=> Protein-trisulfide. Protein-trisulfide + NAD+ + 3 H2O <=> Protein dithiol + Sulfite + NADH + H+ (R00861, EC 1.8.1.22). Catalysed by dissimilatory sulfite reductase alpha subunit: BIU88_06840; dissimilatory sulfite reductase beta subunit: BIU88_06835, BIU88_11280; dissimilatory sulfite reductase flavoprotein subunit: BIU88_06830, BIU88_11275.
Step 4: Protein-trisulfide <=> Hydrogen sulfide. Hydrogen sulfide + Protein dithiol + 2 p-Benzoquinone <=> Protein-trisulfide + 2 Hydroquinone (R13227, EC 1.8.5.10). Catalysed by [DsrC]-trisulfide reductase subunit M: BIU88_11260; [DsrC]-trisulfide reductase subunit K: BIU88_11255; [DsrC]-trisulfide reductase subunit J: BIU88_11250; [DsrC]-trisulfide reductase subunit O: BIU88_11245; [DsrC]-trisulfide reductase subunit P: BIU88_11240.

[dTDP-L-Rha biosynthesis, Glc-1P => dTDP-L-Rha (module M00793, complete in this genome)]
Step 1: D-Glucose 1-phosphate <=> dTDP-glucose. dTTP + D-Glucose 1-phosphate <=> Diphosphate + dTDP-glucose (R02328, EC 2.7.7.24). Catalysed by glucose-1-phosphate thymidylyltransferase: BIU88_01430, BIU88_07490.
Step 2: dTDP-glucose <=> dTDP-4-oxo-6-deoxy-D-glucose. dTDP-glucose <=> dTDP-4-oxo-6-deoxy-D-glucose + H2O (R06513, EC 4.2.1.46). Catalysed by dTDP-glucose 4,6-dehydratase: BIU88_01445.
Step 3: dTDP-4-oxo-6-deoxy-D-glucose <=> dTDP-4-dehydro-beta-L-rhamnose (R06514, EC 5.1.3.13). Catalysed by dTDP-4-dehydrorhamnose 3,5-epimerase: BIU88_01435.
Step 4: dTDP-4-dehydro-beta-L-rhamnose <=> dTDP-L-rhamnose. dTDP-L-rhamnose + NADP+ <=> dTDP-4-dehydro-beta-L-rhamnose + NADPH + H+ (R02777, EC 1.1.1.133). Catalysed by dTDP-4-dehydrorhamnose reductase: BIU88_01440.

[UDP-L-FucNAc biosynthesis, UDP-GlcNAc => UDP-L-FucNAc (module M00923, complete in this genome)]
Step 1: UDP-N-acetyl-alpha-D-glucosamine <=> UDP-2-acetamido-2,6-dideoxy-beta-L-arabino-hexos-4-ulose. UDP-N-acetyl-alpha-D-glucosamine <=> UDP-2-acetamido-2,6-dideoxy-beta-L-arabino-hexos-4-ulose + H2O (R09697, EC 4.2.1.115). Catalysed by UDP-N-acetylglucosamine 4,6-dehydratase: BIU88_00465.
Step 2: UDP-2-acetamido-2,6-dideoxy-beta-L-arabino-hexos-4-ulose <=> UDP-2-acetamido-2,6-dideoxy-beta-L-lyxo-4-hexulose (R12553, EC 1.1.1.367). Catalysed by UDP-2-acetamido-2,6-beta-L-arabino-hexul-4-ose reductase: BIU88_00470.
Step 3: UDP-2-acetamido-2,6-dideoxy-beta-L-lyxo-4-hexulose <=> UDP-2-acetamido-2,6-dideoxy-beta-L-talose. UDP-2-acetamido-2,6-dideoxy-beta-L-lyxo-4-hexulose + NADPH + H+ <=> UDP-2-acetamido-2,6-dideoxy-beta-L-talose + NADP+ (R12552, EC 1.1.1.367). Catalysed by UDP-2-acetamido-2,6-beta-L-arabino-hexul-4-ose reductase: BIU88_00470.
Step 4: UDP-2-acetamido-2,6-dideoxy-beta-L-talose <=> UDP-N-acetyl-beta-L-fucosamine (R10676, EC 5.1.3.28). Catalysed by UDP-N-acetyl-L-fucosamine synthase: BIU88_00475.

[C10-C20 isoprenoid biosynthesis, bacteria (module M00364, complete in this genome)]
Step 1: Dimethylallyl diphosphate + Isopentenyl diphosphate <=> Geranyl diphosphate. Dimethylallyl diphosphate + Isopentenyl diphosphate <=> Diphosphate + Geranyl diphosphate (R01658, EC 2.5.1.1). Catalysed by geranylgeranyl diphosphate synthase, type II: BIU88_01140.
Step 2: Geranyl diphosphate + Isopentenyl diphosphate <=> trans,trans-Farnesyl diphosphate. Geranyl diphosphate + Isopentenyl diphosphate <=> Diphosphate + trans,trans-Farnesyl diphosphate (R02003, EC 2.5.1.10). Catalysed by geranylgeranyl diphosphate synthase, type II: BIU88_01140.
Step 3: trans,trans-Farnesyl diphosphate + Isopentenyl diphosphate <=> Geranylgeranyl diphosphate. trans,trans-Farnesyl diphosphate + Isopentenyl diphosphate <=> Diphosphate + Geranylgeranyl diphosphate (R02061, EC 2.5.1.29). Catalysed by geranylgeranyl diphosphate synthase, type II: BIU88_01140.

[Proline biosynthesis, glutamate => proline (module M00015, complete in this genome)]
Step 1: L-Glutamate <=> L-Glutamyl 5-phosphate. ATP + L-Glutamate <=> ADP + L-Glutamyl 5-phosphate (R00239, EC 2.7.2.11). Catalysed by glutamate 5-kinase: BIU88_03410.
Step 2: L-Glutamyl 5-phosphate <=> L-Glutamate 5-semialdehyde. L-Glutamate 5-semialdehyde + Orthophosphate + NADP+ <=> L-Glutamyl 5-phosphate + NADPH + H+ (R03313, EC 1.2.1.41). Catalysed by glutamate-5-semialdehyde dehydrogenase: BIU88_03330.
Step 3: L-Glutamate 5-semialdehyde <=> (S)-1-Pyrroline-5-carboxylate. L-Glutamate 5-semialdehyde <=> (S)-1-Pyrroline-5-carboxylate + H2O (R03314). Non-enzymatic.
Step 4: (S)-1-Pyrroline-5-carboxylate <=> L-Proline. L-Proline + NADP+ <=> (S)-1-Pyrroline-5-carboxylate + NADPH + H+ (R01251, EC 1.5.1.2). Catalysed by pyrroline-5-carboxylate reductase: BIU88_11475.

[Phosphatidylethanolamine (PE) biosynthesis, PA => PS => PE (module M00093, complete in this genome)]
Step 1: Phosphatidate <=> CDP-diacylglycerol. CTP + Phosphatidate <=> Diphosphate + CDP-diacylglycerol (R01799, EC 2.7.7.41). Catalysed by phosphatidate cytidylyltransferase: BIU88_01030.
Step 2: CDP-diacylglycerol <=> Phosphatidylserine. CDP-diacylglycerol + L-Serine <=> CMP + Phosphatidylserine (R01800, EC 2.7.8.8). Catalysed by CDP-diacylglycerol---serine O-phosphatidyltransferase: BIU88_04105.
Step 3: Phosphatidylserine <=> Phosphatidylethanolamine. Phosphatidylserine <=> Phosphatidylethanolamine + CO2 (R02055, EC 4.1.1.65). Catalysed by phosphatidylserine decarboxylase: BIU88_02615.

[Arginine biosynthesis, ornithine => arginine (module M00844, complete in this genome)]
Step 1: Carbamoyl phosphate + L-Ornithine <=> L-Citrulline. Carbamoyl phosphate + L-Ornithine <=> Orthophosphate + L-Citrulline (R01398, EC 2.1.3.3). Catalysed by ornithine carbamoyltransferase: BIU88_05450.
Step 2: L-Citrulline + L-Aspartate <=> N-(L-Arginino)succinate. ATP + L-Citrulline + L-Aspartate <=> AMP + Diphosphate + N-(L-Arginino)succinate (R01954, EC 6.3.4.5). Catalysed by argininosuccinate synthase: BIU88_05440.
Step 3: N-(L-Arginino)succinate <=> L-Arginine + Fumarate. N-(L-Arginino)succinate <=> Fumarate + L-Arginine (R01086, EC 4.3.2.1). Catalysed by argininosuccinate lyase: BIU88_05835.

[GDP-Man biosynthesis, Fru-6P => GDP-Man (module M01000, complete in this genome)]
Step 1: D-Fructose 6-phosphate <=> D-Mannose 6-phosphate. D-Mannose 6-phosphate <=> D-Fructose 6-phosphate (R00772, EC 5.3.1.8). Catalysed by mannose-1-phosphate guanylyltransferase / mannose-6-phosphate isomerase: BIU88_01450.
Step 2: D-Mannose 6-phosphate <=> D-Mannose 1-phosphate (R01818, EC 5.4.2.8). Catalysed by phosphomannomutase: BIU88_01160.
Step 3: D-Mannose 1-phosphate <=> GDP-mannose. GTP + D-Mannose 1-phosphate <=> Diphosphate + GDP-mannose (R00885, EC 2.7.7.13). Catalysed by mannose-1-phosphate guanylyltransferase: BIU88_11040; mannose-1-phosphate guanylyltransferase: BIU88_12050; mannose-1-phosphate guanylyltransferase / mannose-6-phosphate isomerase: BIU88_01450.

[Cysteine biosynthesis, serine => cysteine (module M00021, complete in this genome)]
Step 1: L-Serine <=> O-Acetyl-L-serine. L-Serine + Acetyl-CoA <=> O-Acetyl-L-serine + CoA (R00586, EC 2.3.1.30). Catalysed by serine O-acetyltransferase: BIU88_03525, BIU88_08570, BIU88_08605.
Step 2: O-Acetyl-L-serine + Hydrogen sulfide <=> L-Cysteine. O-Acetyl-L-serine + Hydrogen sulfide <=> L-Cysteine + Acetate (R00897, EC 2.5.1.47). Catalysed by cysteine synthase: BIU88_07645.

[UDP-GlcA/GalA biosynthesis, UDP-Glc => UDP-GlcA => UDP-GalA (module M00999, complete in this genome)]
Step 1: UDP-glucose <=> UDP-glucuronate. UDP-glucose + H2O + 2 NAD+ <=> UDP-glucuronate + 2 NADH + 2 H+ (R00286, EC 1.1.1.22). Catalysed by UDPglucose 6-dehydrogenase: BIU88_05195.
Step 2: UDP-glucuronate <=> UDP-D-galacturonate (R01385, EC 5.1.3.6). Catalysed by UDP-glucuronate 4-epimerase: BIU88_01020.

[UDP-Galf biosynthesis, UDP-Glc => UDP-Galf (module M01004, complete in this genome)]
Step 1: UDP-glucose <=> UDP-alpha-D-galactose (R00291, EC 5.1.3.2). Catalysed by UDP-glucose 4-epimerase: BIU88_12495.
Step 2: UDP-alpha-D-galactose <=> UDP-alpha-D-galactofuranose (R00505, EC 5.4.99.9). Catalysed by UDP-galactopyranose mutase: BIU88_00895.

[Reductive pentose phosphate cycle (Calvin cycle) (module M00165, partly present)]
Step 1: CO2 + D-Ribulose 1,5-bisphosphate <=> 3-Phospho-D-glycerate. D-Ribulose 1,5-bisphosphate + CO2 + H2O <=> 2 3-Phospho-D-glycerate (R00024, EC 4.1.1.39). Catalysed by ribulose-bisphosphate carboxylase large chain: BIU88_02105.
Step 2: 3-Phospho-D-glycerate <=> 3-Phospho-D-glyceroyl phosphate. Reaction R01512 (BIU88_12640), as in step 4 of module M00003.
Step 3: 3-Phospho-D-glyceroyl phosphate <=> D-Glyceraldehyde 3-phosphate. Reaction R01061 (BIU88_03275), as in step 5 of module M00003.
Step 4: D-Glyceraldehyde 3-phosphate <=> Glycerone phosphate. Reaction R01015 (BIU88_03470), as in step 6 of module M00003.
Step 5: D-Glyceraldehyde 3-phosphate + Glycerone phosphate <=> D-Fructose 1,6-bisphosphate. Reaction R01068 (BIU88_05845), as in step 7 of module M00003.
Step 6: D-Fructose 1,6-bisphosphate <=> D-Fructose 6-phosphate. Reaction R00762 (BIU88_01770), as in step 8 of module M00003.
Step 7: D-Fructose 6-phosphate + D-Glyceraldehyde 3-phosphate <=> D-Erythrose 4-phosphate + D-Xylulose 5-phosphate. Reaction R01067 (BIU88_06290, BIU88_07095, BIU88_10175), as in step 8 of module M00004.
Step 8: D-Erythrose 4-phosphate + Glycerone phosphate <=> Sedoheptulose 1,7-bisphosphate. Sedoheptulose 1,7-bisphosphate <=> Glycerone phosphate + D-Erythrose 4-phosphate (R01829, EC 4.1.2.13). Catalysed by fructose-bisphosphate aldolase, class II: BIU88_05845.
Step 9: From the product of step 7: D-Erythrose 4-phosphate + D-Fructose 6-phosphate <=> Sedoheptulose 7-phosphate + D-Glyceraldehyde 3-phosphate. Reaction R08575 (BIU88_12420), as in step 7 of module M00004.
Step 10: From the product of step 8: Sedoheptulose 1,7-bisphosphate <=> Sedoheptulose 7-phosphate. Reaction R01845. No gene is listed for this step.
Step 11: Sedoheptulose 7-phosphate + D-Glyceraldehyde 3-phosphate <=> D-Ribose 5-phosphate + D-Xylulose 5-phosphate. Reaction R01641 (BIU88_06290, BIU88_07095, BIU88_10175), as in step 6 of module M00004.
Step 12: D-Ribose 5-phosphate <=> D-Ribulose 5-phosphate. Reaction R01056 (BIU88_05860), as in step 5 of module M00004.
Step 13: From the product of step 11: D-Xylulose 5-phosphate <=> D-Ribulose 5-phosphate. Reaction R01529 (BIU88_02340), as in step 4 of module M00004.
Step 14: D-Ribulose 5-phosphate <=> D-Ribulose 1,5-bisphosphate. Reaction R01523. No gene is listed for this step.

[De novo purine biosynthesis, PRPP + glutamine => IMP (module M00048, partly present)]
Step 1: 5-Phospho-alpha-D-ribose 1-diphosphate + L-Glutamine <=> 5-Phosphoribosylamine. 5-Phosphoribosylamine + Diphosphate + L-Glutamate <=> L-Glutamine + 5-Phospho-alpha-D-ribose 1-diphosphate + H2O (R01072, EC 2.4.2.14). Catalysed by amidophosphoribosyltransferase: BIU88_01470.
Step 2: 5-Phosphoribosylamine <=> 5'-Phosphoribosylglycinamide. ATP + 5-Phosphoribosylamine + Glycine <=> ADP + Orthophosphate + 5'-Phosphoribosylglycinamide (R04144, EC 6.3.4.13). Catalysed by phosphoribosylamine---glycine ligase: BIU88_02320.
Step 3: 5'-Phosphoribosylglycinamide <=> 5'-Phosphoribosyl-N-formylglycinamide. 10-Formyltetrahydrofolate + 5'-Phosphoribosylglycinamide <=> Tetrahydrofolate + 5'-Phosphoribosyl-N-formylglycinamide (R04325, EC 2.1.2.2). Catalysed by phosphoribosylglycinamide formyltransferase 1: BIU88_01505. Alternatively: Formate + ATP + 5'-Phosphoribosylglycinamide <=> ADP + Orthophosphate + 5'-Phosphoribosyl-N-formylglycinamide (R06974, EC 6.3.1.21). Catalysed by phosphoribosylglycinamide formyltransferase 2: BIU88_05800.
Step 4: 5'-Phosphoribosyl-N-formylglycinamide <=> 2-(Formamido)-N1-(5'-phosphoribosyl)acetamidine. ATP + 5'-Phosphoribosyl-N-formylglycinamide + L-Glutamine + H2O <=> ADP + Orthophosphate + 2-(Formamido)-N1-(5'-phosphoribosyl)acetamidine + L-Glutamate (R04463, EC 6.3.5.3). Catalysed by phosphoribosylformylglycinamidine synthase subunit PurS: BIU88_04110; phosphoribosylformylglycinamidine synthase subunit PurQ / glutaminase: BIU88_04115; phosphoribosylformylglycinamidine synthase subunit PurL: BIU88_04810.
Step 5: 2-(Formamido)-N1-(5'-phosphoribosyl)acetamidine <=> Aminoimidazole ribotide. ATP + 2-(Formamido)-N1-(5'-phosphoribosyl)acetamidine <=> ADP + Orthophosphate + Aminoimidazole ribotide (R04208, EC 6.3.3.1). Catalysed by phosphoribosylformylglycinamidine cyclo-ligase: BIU88_11565.
Step 6: Aminoimidazole ribotide <=> 5-Carboxyamino-1-(5-phospho-D-ribosyl)imidazole. Reaction R07404. No gene is listed for this step.
Step 7: 5-Carboxyamino-1-(5-phospho-D-ribosyl)imidazole <=> 1-(5-Phospho-D-ribosyl)-5-amino-4-imidazolecarboxylate (R07405, EC 5.4.99.18). Catalysed by 5-(carboxyamino)imidazole ribonucleotide mutase: BIU88_09830.
